Cardiolipin Biosynthesis CL(14:0/14:0/20:3(5Z,8Z,11Z)/20:4(8Z,11Z,14Z,17Z)) (SMP0082782, PW083800)

Organism: Caenorhabditis elegans
Category: Metabolic

Reactions
1. NADH + Dihydroxyacetone phosphate + Hydrogen Ion => NAD + Glycerol 3-phosphate; catalyst: Glycerol-3-phosphate dehydrogenase [NAD(+)], cytoplasmic (gpdh-2)
2. Tetradecanoyl-CoA + Glycerol 3-phosphate => Coenzyme A + LPA(14:0/0:0); catalyst: Probable glycerol-3-phosphate acyltransferase, mitochondrial (acl-6)
3. LPA(14:0/0:0) + Tetradecanoyl-CoA => Coenzyme A + PA(14:0/14:0); catalyst: Putative 1-acyl-sn-glycerol-3-phosphate acyltransferase acl-1 (acl-1)
4. Transport: PA(14:0/14:0) [Mitochondrial Outer Membrane] => PA(14:0/14:0) [Mitochondrial Inner Membrane]
5. PA(14:0/14:0) + Cytidine triphosphate => CDP-DG(14:0/14:0) + Pyrophosphate; catalyst: Phosphatidate cytidylyltransferase (cdgs-1); EC 2.7.7.41
6. CDP-DG(14:0/14:0) + Glycerol 3-phosphate => Cytidine monophosphate + PGP(14:0/14:0); catalyst: CDP-diacylglycerol--glycerol-3-phosphate 3-phosphatidyltransferase (pgs-1); EC 2.7.8.5
7. Water + PGP(14:0/14:0) => PG(14:0/14:0) + Phosphate; catalyst: Uncharacterized protein (F13D11.3)
8. CDP-DG(20:3(5Z,8Z,11Z)/20:4(8Z,11Z,14Z,17Z)) + PG(14:0/14:0) => Cytidine monophosphate + CL(14:0/14:0/20:3(5Z,8Z,11Z)/20:4(8Z,11Z,14Z,17Z)); catalyst: Probable cardiolipin synthase (CMP-forming) (crls-1)

Linked pathways
Glycolysis via Dihydroxyacetone phosphate

Proteins
Probable glycerol-3-phosphate dehydrogenase 2 (gpdh-2, P34517); Probable cardiolipin synthase (CMP-forming) (crls-1, O01916); Uncharacterized protein (F13D11.3, Q19388); CDP-diacylglycerol--glycerol-3-phosphate 3-phosphatidyltransferase (pgs-1, Q9BL79); Phosphatidate cytidylyltransferase (cdgs-1, P53439); Putative 1-acyl-sn-glycerol-3-phosphate acyltransferase acl-1 (acl-1, Q93841); Probable glycerol-3-phosphate acyltransferase, mitochondrial (acl-6, Q22949)

Metabolites
CDP-DG(14:0/14:0); CDP-DG(20:3(5Z,8Z,11Z)/20:4(8Z,11Z,14Z,17Z)); CL(14:0/14:0/20:3(5Z,8Z,11Z)/20:4(8Z,11Z,14Z,17Z)); Coenzyme A; Cytidine monophosphate; Cytidine triphosphate; Dihydroxyacetone phosphate; Glycerol 3-phosphate; Hydrogen Ion; LPA(14:0/0:0); NAD; NADH; PA(14:0/14:0); PG(14:0/14:0); PGP(14:0/14:0); Phosphate; Pyrophosphate; Tetradecanoyl-CoA; Water

Summary
Cardiolipin (CL) is an important component of the inner mitochondrial membrane where it constitutes about 20% of the total lipid composition. It is essential for the optimal function of numerous enzymes that are involved in mitochondrial energy metabolism (Wikipedia). Cardiolipin biosynthesis occurs mainly in the mitochondria, but there also exists an alternative synthesis route for CDP-diacylglycerol that takes place in the endoplasmic reticulum. This second route may supplement this pathway. All membrane-localized enzymes are coloured dark green in the image. First, dihydroxyacetone phosphate (or glycerone phosphate) from glycolysis is used by the cytosolic enzyme glycerol-3-phosphate dehydrogenase [NAD(+)] to synthesize sn-glycerol 3-phosphate. Second, the mitochondrial outer membrane enzyme glycerol-3-phosphate acyltransferase esterifies an acyl-group to the sn-1 position of sn-glycerol 3-phosphate to form 1-acyl-sn-glycerol 3-phosphate (lysophosphatidic acid or LPA). Third, the enzyme 1-acyl-sn-glycerol-3-phosphate acyltransferase converts LPA into phosphatidic acid (PA or 1,2-diacyl-sn-glycerol 3-phosphate) by esterifying an acyl-group to the sn-2 position of the glycerol backbone. PA is then transferred to the inner mitochondrial membrane to continue cardiolipin synthesis. Fourth, magnesium-dependent phosphatidate cytidylyltransferase catalyzes the conversion of PA into CDP-diacylglycerol. Fifth, CDP-diacylglycerol--glycerol-3-phosphate 3-phosphatidyltransferase synthesizes phosphatidylglycerophosphate (PGP). Sixth, phosphatidylglycerophosphatase and protein-tyrosine phosphatase dephosphorylates PGP to form phosphatidylglycerol (PG). Last, cardiolipin synthase catalyzes the synthesis of cardiolipin by transferring a phosphatidyl group from a second CDP-diacylglycerol to PG.